AGORA2 Escherichia coli KTE125: Transport, periplasmatic (part 6 of 6)
Organism: Escherichia coli KTE125
1150 reactions.

968. SCH 488128 diffusion extracellular to periplasm (SCH_488128tex)
   SCH 488128 [extracellular space] <-> SCH 488128 [periplasm]

969. Glucuronate transport in via proton symport SCH 488128, periplasmatic (SCH_488128t2pp)
   H+ [periplasm] + SCH 488128 [periplasm] -> H+ [cytosol] + SCH 488128 [cytosol]

970. SCH 57871 Glucuronide diffusion extracellular to periplasm (SCH_57871_GLCtex)
   SCH 57871 Glucuronide [extracellular space] <-> SCH 57871 Glucuronide [periplasm]

971. Glucuronate transport in via proton symport SCH 57871 Glucuronide, periplasmatic (SCH_57871_GLCt2pp)
   H+ [periplasm] + SCH 57871 Glucuronide [periplasm] -> H+ [cytosol] + SCH 57871 Glucuronide [cytosol]

972. beta-glucuronidase reaction product export SCH 57871, periplasmatic (SCH_57871tepp)
   SCH 57871 [cytosol] -> SCH 57871 [periplasm]

973. SCH 57871 diffusion extracellular to periplasm (SCH_57871tex)
   SCH 57871 [extracellular space] <-> SCH 57871 [periplasm]

974. selenite diffusion extracellular to periplasm (SELNItex)
   selenite [extracellular space] <-> selenite [periplasm]

975. selenate diffusion extracellular to periplasm (SELtex)
   selenate [extracellular space] <-> selenate [periplasm]

976. D-serine diffusion extracellular to periplasm (SER_Dtex)
   D-serine [extracellular space] <-> D-serine [periplasm]

977. d_Serine transport via proton symport, periplasmatic (DSERt2rpp)
   H+ [periplasm] + D-serine [periplasm] <-> H+ [cytosol] + D-serine [cytosol]

978. L-serine diffusion extracellular to periplasm (SER_Ltex)
   L-serine [extracellular space] <-> L-serine [periplasm]

979. Major Facilitator (Mfs) Tcdb:2.A.18.8.1, periplasmatic (r2471pp)
   H+ [periplasm] + L-serine [periplasm] -> H+ [cytosol] + L-serine [cytosol]

980. Major Facilitator (Mfs) Tcdb:2.A.1.44.1, periplasmatic (r2526pp)
   L-serine [periplasm] <-> L-serine [cytosol]

981. Nw 1689 Acyl Glucuronide diffusion extracellular to periplasm (SFND_1689_GLCtex)
   Nw 1689 Acyl Glucuronide [extracellular space] <-> Nw 1689 Acyl Glucuronide [periplasm]

982. Glucuronate transport in via proton symport Nw 1689 Acyl Glucuronide, periplasmatic (SFND_1689_GLCt2pp)
   H+ [periplasm] + Nw 1689 Acyl Glucuronide [periplasm] -> H+ [cytosol] + Nw 1689 Acyl Glucuronide [cytosol]

983. beta-glucuronidase reaction product export Nw 1689 (N-Dealkylated Safinamide), periplasmatic (SFND_1689tepp)
   Nw 1689 (N-Dealkylated Safinamide) [cytosol] -> Nw 1689 (N-Dealkylated Safinamide) [periplasm]

984. Nw 1689 (N-Dealkylated Safinamide) diffusion extracellular to periplasm (SFND_1689tex)
   Nw 1689 (N-Dealkylated Safinamide) [extracellular space] <-> Nw 1689 (N-Dealkylated Safinamide) [periplasm]

985. Sulfathiazole Glucuronide diffusion extracellular to periplasm (SFTZ_GLCtex)
   Sulfathiazole Glucuronide [extracellular space] <-> Sulfathiazole Glucuronide [periplasm]

986. Glucuronate transport in via proton symport Sulfathiazole Glucuronide, periplasmatic (SFTZ_GLCt2pp)
   H+ [periplasm] + Sulfathiazole Glucuronide [periplasm] -> H+ [cytosol] + Sulfathiazole Glucuronide [cytosol]

987. beta-glucuronidase reaction product export Sulfathiazole, periplasmatic (SFTZtepp)
   Sulfathiazole [cytosol] -> Sulfathiazole [periplasm]

988. Sulfathiazole diffusion extracellular to periplasm (SFTZtex)
   Sulfathiazole [extracellular space] <-> Sulfathiazole [periplasm]

989. Siroheme diffusion extracellular to periplasm (SHEMEtex)
   Siroheme [extracellular space] <-> Siroheme [periplasm]

990. Siroheme transport via ABC system, periplasmatic (SHEMEabcpp)
   ATP [cytosol] + H2O [cytosol] + Siroheme [periplasm] -> ADP [cytosol] + H+ [cytosol] + phosphate [cytosol] + Siroheme [cytosol]

991. simvastatin-acyl-glucuronide diffusion extracellular to periplasm (SIMVGLUCtex)
   simvastatin-acyl-glucuronide [extracellular space] <-> simvastatin-acyl-glucuronide [periplasm]

992. Glucuronate transport in via proton symport simvastatin-acyl-glucuronide, periplasmatic (SIMVGLUCt2pp)
   H+ [periplasm] + simvastatin-acyl-glucuronide [periplasm] -> H+ [cytosol] + simvastatin-acyl-glucuronide [cytosol]

993. 2-Sulfamoylacetylphenol Glucuronide diffusion extracellular to periplasm (SMAP_GLCtex)
   2-Sulfamoylacetylphenol Glucuronide [extracellular space] <-> 2-Sulfamoylacetylphenol Glucuronide [periplasm]

994. Glucuronate transport in via proton symport 2-Sulfamoylacetylphenol Glucuronide, periplasmatic (SMAP_GLCt2pp)
   H+ [periplasm] + 2-Sulfamoylacetylphenol Glucuronide [periplasm] -> H+ [cytosol] + 2-Sulfamoylacetylphenol Glucuronide [cytosol]

995. beta-glucuronidase reaction product export 2-Sulfamoylacetylphenol, periplasmatic (SMAPtepp)
   2-Sulfamoylacetylphenol [cytosol] -> 2-Sulfamoylacetylphenol [periplasm]

996. 2-Sulfamoylacetylphenol diffusion extracellular to periplasm (SMAPtex)
   2-Sulfamoylacetylphenol [extracellular space] <-> 2-Sulfamoylacetylphenol [periplasm]

997. beta-glucuronidase reaction product export simvastatin dihydroxy acid form, periplasmatic (SMVACIDtepp)
   simvastatin dihydroxy acid form [cytosol] -> simvastatin dihydroxy acid form [periplasm]

998. simvastatin dihydroxy acid form diffusion extracellular to periplasm (SMVACIDtex)
   simvastatin dihydroxy acid form [extracellular space] <-> simvastatin dihydroxy acid form [periplasm]

999. SN38 glucuronide diffusion extracellular to periplasm (SN38Gtex)
   SN38 glucuronide [extracellular space] <-> SN38 glucuronide [periplasm]

1000. Glucuronate transport in via proton symport SN38 glucuronide, periplasmatic (SN38Gt2pp)
   H+ [periplasm] + SN38 glucuronide [periplasm] -> H+ [cytosol] + SN38 glucuronide [cytosol]

1001. beta-glucuronidase reaction product export SN-38 (active metabolite of irinotecan), periplasmatic (SN38tepp)
   SN-38 [cytosol] -> SN-38 [periplasm]

1002. SN-38 diffusion extracellular to periplasm (SN38tex)
   SN-38 [extracellular space] <-> SN-38 [periplasm]

1003. sulfate diffusion extracellular to periplasm (SO4tex)
   sulfate [extracellular space] <-> sulfate [periplasm]

1004. sulfate transport in via proton symport, periplasmatic (SO4t2pp)
   H+ [periplasm] + sulfate [periplasm] <-> H+ [cytosol] + sulfate [cytosol]

1005. sulfate transport via ABC system, periplasmatic (SULabcpp), EC 3.6.3.25
   ATP [cytosol] + H2O [cytosol] + sulfate [periplasm] -> ADP [cytosol] + H+ [cytosol] + phosphate [cytosol] + sulfate [cytosol]

1006. Spermidine diffusion extracellular to periplasm (SPMDtex)
   Spermidine [extracellular space] <-> Spermidine [periplasm]

1007. spermidine transport via ABC system, periplasmatic (SPMDabcpp), EC 3.6.3.31
   ATP [cytosol] + H2O [cytosol] + Spermidine [periplasm] -> ADP [cytosol] + H+ [cytosol] + phosphate [cytosol] + Spermidine [cytosol]

1008. Sulfinpyrazone Glucuronide diffusion extracellular to periplasm (SPZ_GLCtex)
   Sulfinpyrazone Glucuronide [extracellular space] <-> Sulfinpyrazone Glucuronide [periplasm]

1009. Glucuronate transport in via proton symport Sulfinpyrazone Glucuronide, periplasmatic (SPZ_GLCt2pp)
   H+ [periplasm] + Sulfinpyrazone Glucuronide [periplasm] -> H+ [cytosol] + Sulfinpyrazone Glucuronide [cytosol]

1010. Sulfinpyrazone Sulfone Glucuronide diffusion extracellular to periplasm (SPZ_SFN_GLCtex)
   Sulfinpyrazone Sulfone Glucuronide [extracellular space] <-> Sulfinpyrazone Sulfone Glucuronide [periplasm]

1011. Glucuronate transport in via proton symport Sulfinpyrazone Sulfone Glucuronide, periplasmatic (SPZ_SFN_GLCt2pp)
   H+ [periplasm] + Sulfinpyrazone Sulfone Glucuronide [periplasm] -> H+ [cytosol] + Sulfinpyrazone Sulfone Glucuronide [cytosol]

1012. beta-glucuronidase reaction product export Sulfinpyrazone Sulfone, periplasmatic (SPZ_SFNtepp)
   Sulfinpyrazone Sulfone [cytosol] -> Sulfinpyrazone Sulfone [periplasm]

1013. Sulfinpyrazone Sulfone diffusion extracellular to periplasm (SPZ_SFNtex)
   Sulfinpyrazone Sulfone [extracellular space] <-> Sulfinpyrazone Sulfone [periplasm]

1014. beta-glucuronidase reaction product export Sulfinpyrazone, periplasmatic (SPZtepp)
   Sulfinpyrazone [cytosol] -> Sulfinpyrazone [periplasm]

1015. Sulfinpyrazone diffusion extracellular to periplasm (SPZtex)
   Sulfinpyrazone [extracellular space] <-> Sulfinpyrazone [periplasm]

1016. Sitagliptin M3 (Ether Glucuronide Conjugate Of A Hydroxylated Derivative) diffusion extracellular to periplasm (STG_M3tex)
   Sitagliptin M3 (Ether Glucuronide Conjugate Of A Hydroxylated Derivative) [extracellular space] <-> Sitagliptin M3 (Ether Glucuronide Conjugate Of A Hydroxylated Derivative) [periplasm]

1017. Glucuronate transport in via proton symport Sitagliptin M3 (Ether Glucuronide Conjugate Of A Hydroxylated Derivative), periplasm... <Preview truncated at 128 characters> (STG_M3t2pp)
   H+ [periplasm] + Sitagliptin M3 (Ether Glucuronide Conjugate Of A Hydroxylated Derivative) [periplasm] -> H+ [cytosol] + Sitagliptin M3 (Ether Glucuronide Conjugate Of A Hydroxylated Derivative) [cytosol]

1018. Sitagliptin M4 (N-Carbomyl Glucuronide Conjugate) diffusion extracellular to periplasm (STG_M4tex)
   Sitagliptin M4 (N-Carbomyl Glucuronide Conjugate) [extracellular space] <-> Sitagliptin M4 (N-Carbomyl Glucuronide Conjugate) [periplasm]

1019. Glucuronate transport in via proton symport Sitagliptin M4 (N-Carbomyl Glucuronide Conjugate), periplasmatic (STG_M4t2pp)
   H+ [periplasm] + Sitagliptin M4 (N-Carbomyl Glucuronide Conjugate) [periplasm] -> H+ [cytosol] + Sitagliptin M4 (N-Carbomyl Glucuronide Conjugate) [cytosol]

1020. beta-glucuronidase reaction product export Sitagliptin, periplasmatic (STGtepp)
   Sitagliptin [cytosol] -> Sitagliptin [periplasm]

1021. Sitagliptin diffusion extracellular to periplasm (STGtex)
   Sitagliptin [extracellular space] <-> Sitagliptin [periplasm]

1022. Sucrose diffusion extracellular to periplasm (SUCRtex)
   Sucrose [extracellular space] <-> Sucrose [periplasm]

1023. sucrose transport via PEP:Pyr PTS, periplasmatic (SUCptspp)
   Phosphoenolpyruvate [cytosol] + Sucrose [periplasm] -> Pyruvate [cytosol] + Sucrose 6-phosphate [cytosol]

1024. sulfoacetate diffusion extracellular to periplasm (SULFACtex)
   sulfoacetate [extracellular space] <-> sulfoacetate [periplasm]

1025. sulfoacetate transport via ABC system, periplasmatic (SULFACabcpp)
   ATP [cytosol] + H2O [cytosol] + sulfoacetate [periplasm] -> ADP [cytosol] + H+ [cytosol] + phosphate [cytosol] + sulfoacetate [cytosol]

1026. S-4-Hydroxywarfarin Glucuronate diffusion extracellular to periplasm (S_4OH_WARF_GLCtex)
   S-4-Hydroxywarfarin Glucuronate [extracellular space] <-> S-4-Hydroxywarfarin Glucuronate [periplasm]

1027. Glucuronate transport in via proton symport S-4-Hydroxywarfarin Glucuronate, periplasmatic (S_4OH_WARF_GLCt2pp)
   S-4-Hydroxywarfarin Glucuronate [periplasm] + H+ [periplasm] -> S-4-Hydroxywarfarin Glucuronate [cytosol] + H+ [cytosol]

1028. beta-glucuronidase reaction product export S-4-Hydroxywarfarin, periplasmatic (S_4OH_WARFtepp)
   S-4-Hydroxywarfarin [cytosol] -> S-4-Hydroxywarfarin [periplasm]

1029. S-4-Hydroxywarfarin diffusion extracellular to periplasm (S_4OH_WARFtex)
   S-4-Hydroxywarfarin [extracellular space] <-> S-4-Hydroxywarfarin [periplasm]

1030. S-6-Hydroxywarfarin Glucuronate diffusion extracellular to periplasm (S_6OH_WARF_GLCtex)
   S-6-Hydroxywarfarin Glucuronate [extracellular space] <-> S-6-Hydroxywarfarin Glucuronate [periplasm]

1031. Glucuronate transport in via proton symport S-6-Hydroxywarfarin Glucuronate, periplasmatic (S_6OH_WARF_GLCt2pp)
   S-6-Hydroxywarfarin Glucuronate [periplasm] + H+ [periplasm] -> S-6-Hydroxywarfarin Glucuronate [cytosol] + H+ [cytosol]

1032. beta-glucuronidase reaction product export S-6-Hydroxywarfarin, periplasmatic (S_6OH_WARFtepp)
   S-6-Hydroxywarfarin [cytosol] -> S-6-Hydroxywarfarin [periplasm]

1033. S-6-Hydroxywarfarin diffusion extracellular to periplasm (S_6OH_WARFtex)
   S-6-Hydroxywarfarin [extracellular space] <-> S-6-Hydroxywarfarin [periplasm]

1034. D-Tagaturonate diffusion extracellular to periplasm (TAGURtex)
   D-Tagaturonate [extracellular space] <-> D-Tagaturonate [periplasm]

1035. D-Tagaturonate transport via ABC system, periplasmatic (TAGURabcpp)
   ATP [cytosol] + H2O [cytosol] + D-Tagaturonate [periplasm] -> ADP [cytosol] + H+ [cytosol] + phosphate [cytosol] + D-Tagaturonate [cytosol]

1036. N-(2-Methyl-3-Chlorophenyl)-Anthranilic Acid diffusion extracellular to periplasm (TATtex)
   N-(2-Methyl-3-Chlorophenyl)-Anthranilic Acid [extracellular space] <-> N-(2-Methyl-3-Chlorophenyl)-Anthranilic Acid [periplasm]

1037. Glucuronate transport in via proton symport N-(2-Methyl-3-Chlorophenyl)-Anthranilic Acid, periplasmatic (TATt2pp)
   H+ [periplasm] + N-(2-Methyl-3-Chlorophenyl)-Anthranilic Acid [periplasm] -> H+ [cytosol] + N-(2-Methyl-3-Chlorophenyl)-Anthranilic Acid [cytosol]

1038. Taurine diffusion extracellular to periplasm (TAURtex)
   Taurine [extracellular space] <-> Taurine [periplasm]

1039. taurine transport via ABC system, periplasmatic (TAURabcpp), EC 3.6.3.36
   ATP [cytosol] + H2O [cytosol] + Taurine [periplasm] -> ADP [cytosol] + H+ [cytosol] + phosphate [cytosol] + Taurine [cytosol]

1040. Taurocholate diffusion extracellular to periplasm (TCHOLAtex)
   taurocholate [extracellular space] <-> taurocholate [periplasm]

1041. taurochenodeoxycholate diffusion extracellular to periplasm (TDCHOLAtex)
   taurochenodeoxycholate [extracellular space] <-> taurochenodeoxycholate [periplasm]

1042. Taurodeoxycholic acid diffusion extracellular to periplasm (TDECHOLAtex)
   Taurodeoxycholic acid [extracellular space] <-> Taurodeoxycholic acid [periplasm]

1043. Troglitazone Glucuronide diffusion extracellular to periplasm (TGZ_GLCtex)
   Troglitazone Glucuronide [extracellular space] <-> Troglitazone Glucuronide [periplasm]

1044. Glucuronate transport in via proton symport Troglitazone Glucuronide, periplasmatic (TGZ_GLCt2pp)
   H+ [periplasm] + Troglitazone Glucuronide [periplasm] -> H+ [cytosol] + Troglitazone Glucuronide [cytosol]

1045. beta-glucuronidase reaction product export Troglitazone, periplasmatic (TGZtepp)
   Troglitazone [cytosol] -> Troglitazone [periplasm]

1046. Troglitazone diffusion extracellular to periplasm (TGZtex)
   Troglitazone [extracellular space] <-> Troglitazone [periplasm]

1047. Tetrahydrofolate secretion, periplasmatic (THFtepp)
   5,6,7,8-Tetrahydrofolate [cytosol] -> 5,6,7,8-Tetrahydrofolate [periplasm]

1048. 5,6,7,8-Tetrahydrofolate diffusion extracellular to periplasm (THFtex)
   5,6,7,8-Tetrahydrofolate [extracellular space] <-> 5,6,7,8-Tetrahydrofolate [periplasm]

1049. Thiamin diffusion extracellular to periplasm (THMtex)
   Thiamin [extracellular space] <-> Thiamin [periplasm]

1050. thiamine transport via ABC system, periplasmatic (THMabcpp)
   ATP [cytosol] + H2O [cytosol] + Thiamin [periplasm] -> ADP [cytosol] + H+ [cytosol] + phosphate [cytosol] + Thiamin [cytosol]

1051. Thiamine export via diffusion, periplasmatic (THMtepp)
   Thiamin [cytosol] -> Thiamin [periplasm]

1052. L-threonine diffusion extracellular to periplasm (THR_Ltex)
   L-threonine [extracellular space] <-> L-threonine [periplasm]

1053. L-threonine reversible transport via proton symport, periplasmatic (THRt2rpp)
   H+ [periplasm] + L-threonine [periplasm] <-> H+ [cytosol] + L-threonine [cytosol]

1054. beta-glucuronidase reaction product export thiomethyl-sulphoxide-conjugate-acetaminophen, periplasmatic (THSACMPtepp)
   thiomethyl-sulphoxide-conjugate-acetaminophen [cytosol] -> thiomethyl-sulphoxide-conjugate-acetaminophen [periplasm]

1055. thiomethyl-sulphoxide-conjugate-acetaminophen diffusion extracellular to periplasm (THSACMPtex)
   thiomethyl-sulphoxide-conjugate-acetaminophen [extracellular space] <-> thiomethyl-sulphoxide-conjugate-acetaminophen [periplasm]

1056. Thymidine diffusion extracellular to periplasm (THYMDtex)
   Thymidine [extracellular space] <-> Thymidine [periplasm]

1057. Thymidine Transport in via Proton Symport Reversible, periplasmatic (THMDt2rpp)
   H+ [periplasm] + Thymidine [periplasm] <-> H+ [cytosol] + Thymidine [cytosol]

1058. Thymidine Transport in via Sodium Symport, periplasmatic (THMDt4pp)
   Sodium [periplasm] + Thymidine [periplasm] -> Sodium [cytosol] + Thymidine [cytosol]

1059. beta-glucuronidase reaction product export Tolfenamic Acid 1A, periplasmatic (TLF_A_1Atepp)
   Tolfenamic Acid 1A [cytosol] -> Tolfenamic Acid 1A [periplasm]

1060. Tolfenamic Acid 1A diffusion extracellular to periplasm (TLF_A_1Atex)
   Tolfenamic Acid 1A [extracellular space] <-> Tolfenamic Acid 1A [periplasm]

1061. beta-glucuronidase reaction product export Tolfenamic Acid 1B, periplasmatic (TLF_A_1Btepp)
   Tolfenamic Acid 1B [cytosol] -> Tolfenamic Acid 1B [periplasm]

1062. Tolfenamic Acid 1B diffusion extracellular to periplasm (TLF_A_1Btex)
   Tolfenamic Acid 1B [extracellular space] <-> Tolfenamic Acid 1B [periplasm]

1063. beta-glucuronidase reaction product export Tolfenamic Acid 1X, periplasmatic (TLF_A_1Xtepp)
   Tolfenamic Acid 1X [cytosol] -> Tolfenamic Acid 1X [periplasm]

1064. Tolfenamic Acid 1X diffusion extracellular to periplasm (TLF_A_1Xtex)
   Tolfenamic Acid 1X [extracellular space] <-> Tolfenamic Acid 1X [periplasm]

1065. beta-glucuronidase reaction product export Tolfenamic Acid 2A, periplasmatic (TLF_A_2Atepp)
   Tolfenamic Acid 2A [cytosol] -> Tolfenamic Acid 2A [periplasm]

1066. Tolfenamic Acid 2A diffusion extracellular to periplasm (TLF_A_2Atex)
   Tolfenamic Acid 2A [extracellular space] <-> Tolfenamic Acid 2A [periplasm]

1067. beta-glucuronidase reaction product export Tolfenamic Acid 2, periplasmatic (TLF_A_2tepp)
   Tolfenamic Acid 2 [cytosol] -> Tolfenamic Acid 2 [periplasm]

1068. Tolfenamic Acid 2 diffusion extracellular to periplasm (TLF_A_2tex)
   Tolfenamic Acid 2 [extracellular space] <-> Tolfenamic Acid 2 [periplasm]

1069. beta-glucuronidase reaction product export Tolfenamic Acid 3, periplasmatic (TLF_A_3tepp)
   Tolfenamic Acid 3 [cytosol] -> Tolfenamic Acid 3 [periplasm]

1070. Tolfenamic Acid 3 diffusion extracellular to periplasm (TLF_A_3tex)
   Tolfenamic Acid 3 [extracellular space] <-> Tolfenamic Acid 3 [periplasm]

1071. beta-glucuronidase reaction product export Tolfenamic Acid 4, periplasmatic (TLF_A_4tepp)
   Tolfenamic Acid 4 [cytosol] -> Tolfenamic Acid 4 [periplasm]

1072. Tolfenamic Acid 4 diffusion extracellular to periplasm (TLF_A_4tex)
   Tolfenamic Acid 4 [extracellular space] <-> Tolfenamic Acid 4 [periplasm]

1073. N-(2-Hydroxymethyl-3-Chlorophenyl)-Anthranilic Acid  diffusion extracellular to periplasm (TLF_A_M1tex)
   N-(2-Hydroxymethyl-3-Chlorophenyl)-Anthranilic Acid [extracellular space] <-> N-(2-Hydroxymethyl-3-Chlorophenyl)-Anthranilic Acid [periplasm]

1074. Glucuronate transport in via proton symport N-(2-Hydroxymethyl-3-Chlorophenyl)-Anthranilic Acid, periplasmatic (TLF_A_M1t2pp)
   H+ [periplasm] + N-(2-Hydroxymethyl-3-Chlorophenyl)-Anthranilic Acid [periplasm] -> H+ [cytosol] + N-(2-Hydroxymethyl-3-Chlorophenyl)-Anthranilic Acid [cytosol]

1075. N-(2-Hydroxymethyl-3-Chloro-4-Hydroxyphenyl)-Anthranilic Acid  diffusion extracellular to periplasm (TLF_A_M2tex)
   N-(2-Hydroxymethyl-3-Chloro-4-Hydroxyphenyl)-Anthranilic Acid [extracellular space] <-> N-(2-Hydroxymethyl-3-Chloro-4-Hydroxyphenyl)-Anthranilic Acid [periplasm]

1076. Glucuronate transport in via proton symport N-(2-Hydroxymethyl-3-Chloro-4-Hydroxyphenyl)-Anthranilic Acid, periplasmatic (TLF_A_M2t2pp)
   H+ [periplasm] + N-(2-Hydroxymethyl-3-Chloro-4-Hydroxyphenyl)-Anthranilic Acid [periplasm] -> H+ [cytosol] + N-(2-Hydroxymethyl-3-Chloro-4-Hydroxyphenyl)-Anthranilic Acid [cytosol]

1077. N-(2-Formyl-3-Chlorophenyl) Anthranilic Acid  diffusion extracellular to periplasm (TLF_A_M3tex)
   N-(2-Formyl-3-Chlorophenyl) Anthranilic Acid [extracellular space] <-> N-(2-Formyl-3-Chlorophenyl) Anthranilic Acid [periplasm]

1078. Glucuronate transport in via proton symport N-(2-Formyl-3-Chlorophenyl) Anthranilic Acid, periplasmatic (TLF_A_M3t2pp)
   H+ [periplasm] + N-(2-Formyl-3-Chlorophenyl) Anthranilic Acid [periplasm] -> H+ [cytosol] + N-(2-Formyl-3-Chlorophenyl) Anthranilic Acid [cytosol]

1079. Tolfenamic Acid M4A diffusion extracellular to periplasm (TLF_A_M4Atex)
   Tolfenamic Acid M4A [extracellular space] <-> Tolfenamic Acid M4A [periplasm]

1080. Glucuronate transport in via proton symport Tolfenamic Acid M4A, periplasmatic (TLF_A_M4At2pp)
   H+ [periplasm] + Tolfenamic Acid M4A [periplasm] -> H+ [cytosol] + Tolfenamic Acid M4A [cytosol]

1081. N-(2-Methyl-3- Chloro-4-Hydroxyphenyl)-Anthranilic Acid  diffusion extracellular to periplasm (TLF_A_M4tex)
   N-(2-Methyl-3- Chloro-4-Hydroxyphenyl)-Anthranilic Acid [extracellular space] <-> N-(2-Methyl-3- Chloro-4-Hydroxyphenyl)-Anthranilic Acid [periplasm]

1082. Glucuronate transport in via proton symport N-(2-Methyl-3- Chloro-4-Hydroxyphenyl)-Anthranilic Acid, periplasmatic (TLF_A_M4t2pp)
   H+ [periplasm] + N-(2-Methyl-3- Chloro-4-Hydroxyphenyl)-Anthranilic Acid [periplasm] -> H+ [cytosol] + N-(2-Methyl-3- Chloro-4-Hydroxyphenyl)-Anthranilic Acid [cytosol]

1083. Tolfenamic Acid M5A diffusion extracellular to periplasm (TLF_A_M5Atex)
   Tolfenamic Acid M5A [extracellular space] <-> Tolfenamic Acid M5A [periplasm]

1084. Glucuronate transport in via proton symport Tolfenamic Acid M5A, periplasmatic (TLF_A_M5At2pp)
   H+ [periplasm] + Tolfenamic Acid M5A [periplasm] -> H+ [cytosol] + Tolfenamic Acid M5A [cytosol]

1085. Tolfenamic Acid M5B diffusion extracellular to periplasm (TLF_A_M5Btex)
   Tolfenamic Acid M5B [extracellular space] <-> Tolfenamic Acid M5B [periplasm]

1086. Glucuronate transport in via proton symport Tolfenamic Acid M5B, periplasmatic (TLF_A_M5Bt2pp)
   H+ [periplasm] + Tolfenamic Acid M5B [periplasm] -> H+ [cytosol] + Tolfenamic Acid M5B [cytosol]

1087. N-(2-Methyl-3-Chloro-5-Hydroxyphenyl)-Anthranilic Acid  diffusion extracellular to periplasm (TLF_A_M5tex)
   N-(2-Methyl-3-Chloro-5-Hydroxyphenyl)-Anthranilic Acid [extracellular space] <-> N-(2-Methyl-3-Chloro-5-Hydroxyphenyl)-Anthranilic Acid [periplasm]

1088. Glucuronate transport in via proton symport N-(2-Methyl-3-Chloro-5-Hydroxyphenyl)-Anthranilic Acid, periplasmatic (TLF_A_M5t2pp)
   H+ [periplasm] + N-(2-Methyl-3-Chloro-5-Hydroxyphenyl)-Anthranilic Acid [periplasm] -> H+ [cytosol] + N-(2-Methyl-3-Chloro-5-Hydroxyphenyl)-Anthranilic Acid [cytosol]

1089. beta-glucuronidase reaction product export N-(2-Methyl-3-Chloro-5-Hydroxyphenyl)-Anthranilic Acid, periplasmatic (TLF_A_M5tepp)
   N-(2-Methyl-3-Chloro-5-Hydroxyphenyl)-Anthranilic Acid [cytosol] -> N-(2-Methyl-3-Chloro-5-Hydroxyphenyl)-Anthranilic Acid [periplasm]

1090. N-(2-Carboxy-3-Chlorophenyl)-Anthranilic Acid  diffusion extracellular to periplasm (TLF_A_M6tex)
   N-(2-Carboxy-3-Chlorophenyl)-Anthranilic Acid [extracellular space] <-> N-(2-Carboxy-3-Chlorophenyl)-Anthranilic Acid [periplasm]

1091. Glucuronate transport in via proton symport N-(2-Carboxy-3-Chlorophenyl)-Anthranilic Acid, periplasmatic (TLF_A_M6t2pp)
   H+ [periplasm] + N-(2-Carboxy-3-Chlorophenyl)-Anthranilic Acid [periplasm] -> H+ [cytosol] + N-(2-Carboxy-3-Chlorophenyl)-Anthranilic Acid [cytosol]

1092. N-(2-Methyl-3-Chloro-4-Metoxyphenyl)-Anthranilic Acid  diffusion extracellular to periplasm (TLF_A_M9tex)
   N-(2-Methyl-3-Chloro-4-Metoxyphenyl)-Anthranilic Acid [extracellular space] <-> N-(2-Methyl-3-Chloro-4-Metoxyphenyl)-Anthranilic Acid [periplasm]

1093. Glucuronate transport in via proton symport N-(2-Methyl-3-Chloro-4-Metoxyphenyl)-Anthranilic Acid, periplasmatic (TLF_A_M9t2pp)
   H+ [periplasm] + N-(2-Methyl-3-Chloro-4-Metoxyphenyl)-Anthranilic Acid [periplasm] -> H+ [cytosol] + N-(2-Methyl-3-Chloro-4-Metoxyphenyl)-Anthranilic Acid [cytosol]

1094. beta-glucuronidase reaction product export Tolfenamic Acid, periplasmatic (TLF_Atepp)
   Tolfenamic Acid [cytosol] -> Tolfenamic Acid [periplasm]

1095. Tolfenamic Acid diffusion extracellular to periplasm (TLF_Atex)
   Tolfenamic Acid [extracellular space] <-> Tolfenamic Acid [periplasm]

1096. Telmisartan Glucuronide diffusion extracellular to periplasm (TLMS_GLCtex)
   Telmisartan Glucuronide [extracellular space] <-> Telmisartan Glucuronide [periplasm]

1097. Glucuronate transport in via proton symport Telmisartan Glucuronide, periplasmatic (TLMS_GLCt2pp)
   H+ [periplasm] + Telmisartan Glucuronide [periplasm] -> H+ [cytosol] + Telmisartan Glucuronide [cytosol]

1098. beta-glucuronidase reaction product export Telmisartan, periplasmatic (TLMStepp)
   Telmisartan [cytosol] -> Telmisartan [periplasm]

1099. Telmisartan diffusion extracellular to periplasm (TLMStex)
   Telmisartan [extracellular space] <-> Telmisartan [periplasm]

1100. beta-glucuronidase reaction product export thiomethyl-conjugate-acetaminophen, periplasmatic (TMACMPtepp)
   thiomethyl-conjugate-acetaminophen [cytosol] -> thiomethyl-conjugate-acetaminophen [periplasm]

1101. thiomethyl-conjugate-acetaminophen diffusion extracellular to periplasm (TMACMPtex)
   thiomethyl-conjugate-acetaminophen [extracellular space] <-> thiomethyl-conjugate-acetaminophen [periplasm]

1102. Trimethylamine N-oxide diffusion extracellular to periplasm (TMAOtex)
   Trimethylamine N-oxide [extracellular space] <-> Trimethylamine N-oxide [periplasm]

1103. trimethylamine diffusion extracellular to periplasm (TMAtex)
   trimethylamine [extracellular space] <-> trimethylamine [periplasm]

1104. Tolcapone N-Acetyl Amino Glucuronide diffusion extracellular to periplasm (TOLCP_AC_GLCtex)
   Tolcapone N-Acetyl Amino Glucuronide [extracellular space] <-> Tolcapone N-Acetyl Amino Glucuronide [periplasm]

1105. Glucuronate transport in via proton symport Tolcapone N-Acetyl Amino Glucuronide, periplasmatic (TOLCP_AC_GLCt2pp)
   H+ [periplasm] + Tolcapone N-Acetyl Amino Glucuronide [periplasm] -> H+ [cytosol] + Tolcapone N-Acetyl Amino Glucuronide [cytosol]

1106. beta-glucuronidase reaction product export Tolcapone N-Acetyl Amino Metabolite, periplasmatic (TOLCP_ACtepp)
   Tolcapone N-Acetyl Amino Metabolite [cytosol] -> Tolcapone N-Acetyl Amino Metabolite [periplasm]

1107. Tolcapone N-Acetyl Amino Metabolite diffusion extracellular to periplasm (TOLCP_ACtex)
   Tolcapone N-Acetyl Amino Metabolite [extracellular space] <-> Tolcapone N-Acetyl Amino Metabolite [periplasm]

1108. Tolcapone Amine Glucuronide diffusion extracellular to periplasm (TOLCP_AM_GLCtex)
   Tolcapone Amine Glucuronide [extracellular space] <-> Tolcapone Amine Glucuronide [periplasm]

1109. Glucuronate transport in via proton symport Tolcapone Amine Glucuronide, periplasmatic (TOLCP_AM_GLCt2pp)
   H+ [periplasm] + Tolcapone Amine Glucuronide [periplasm] -> H+ [cytosol] + Tolcapone Amine Glucuronide [cytosol]

1110. beta-glucuronidase reaction product export Tolcapone Amine Derivative, periplasmatic (TOLCP_AMtepp)
   Tolcapone Amine Derivative [cytosol] -> Tolcapone Amine Derivative [periplasm]

1111. Tolcapone Amine Derivative diffusion extracellular to periplasm (TOLCP_AMtex)
   Tolcapone Amine Derivative [extracellular space] <-> Tolcapone Amine Derivative [periplasm]

1112. Tolcapone 3-Beta-D-Glucuronide diffusion extracellular to periplasm (TOLCP_GLCtex)
   Tolcapone 3-Beta-D-Glucuronide [extracellular space] <-> Tolcapone 3-Beta-D-Glucuronide [periplasm]

1113. Glucuronate transport in via proton symport Tolcapone 3-Beta-D-Glucuronide, periplasmatic (TOLCP_GLCt2pp)
   H+ [periplasm] + Tolcapone 3-Beta-D-Glucuronide [periplasm] -> H+ [cytosol] + Tolcapone 3-Beta-D-Glucuronide [cytosol]

1114. beta-glucuronidase reaction product export Tolcapone?Ñ?è, periplasmatic (TOLCPtepp)
   Tolcapone [cytosol] -> Tolcapone [periplasm]

1115. Tolcapone?Ñ?è diffusion extracellular to periplasm (TOLCPtex)
   Tolcapone [extracellular space] <-> Tolcapone [periplasm]

1116. beta-glucuronidase reaction product export Tempol Hydroxylamine, periplasmatic (TPNOHtepp)
   Tempol Hydroxylamine [cytosol] -> Tempol Hydroxylamine [periplasm]

1117. Tempol Hydroxylamine diffusion extracellular to periplasm (TPNOHtex)
   Tempol Hydroxylamine [extracellular space] <-> Tempol Hydroxylamine [periplasm]

1118. Tempol 1-O-Glucuronide And 4-O-Glucoside diffusion extracellular to periplasm (TPNO_1GLC_4Gtex)
   Tempol 1-O-Glucuronide And 4-O-Glucoside [extracellular space] <-> Tempol 1-O-Glucuronide And 4-O-Glucoside [periplasm]

1119. Glucuronate transport in via proton symport Tempol 1-O-Glucuronide And 4-O-Glucoside, periplasmatic (TPNO_1GLC_4Gt2pp)
   H+ [periplasm] + Tempol 1-O-Glucuronide And 4-O-Glucoside [periplasm] -> H+ [cytosol] + Tempol 1-O-Glucuronide And 4-O-Glucoside [cytosol]

1120. Tempol 4-O-Glucuronide diffusion extracellular to periplasm (TPNO_4GLCtex)
   Tempol 4-O-Glucuronide [extracellular space] <-> Tempol 4-O-Glucuronide [periplasm]

1121. Glucuronate transport in via proton symport Tempol 4-O-Glucuronide, periplasmatic (TPNO_4GLCt2pp)
   H+ [periplasm] + Tempol 4-O-Glucuronide [periplasm] -> H+ [cytosol] + Tempol 4-O-Glucuronide [cytosol]

1122. beta-glucuronidase reaction product export Tempol 4-O-Glucoside, periplasmatic (TPNO_4Gtepp)
   Tempol 4-O-Glucoside [cytosol] -> Tempol 4-O-Glucoside [periplasm]

1123. Tempol 4-O-Glucoside diffusion extracellular to periplasm (TPNO_4Gtex)
   Tempol 4-O-Glucoside [extracellular space] <-> Tempol 4-O-Glucoside [periplasm]

1124. Trehalose diffusion extracellular to periplasm (TREtex)
   Trehalose [extracellular space] <-> Trehalose [periplasm]

1125. trehalose transport via PEP:Pyr PTS, periplasmatic (TREptspp), EC 2.7.1.69
   Phosphoenolpyruvate [cytosol] + Trehalose [periplasm] -> Pyruvate [cytosol] + alpha,alpha-Trehalose 6-phosphate [cytosol]

1126. L-tryptophan diffusion extracellular to periplasm (TRP_Ltex)
   L-tryptophan [extracellular space] <-> L-tryptophan [periplasm]

1127. L-tryptophan reversible transport via proton symport, periplasmatic (TRPt2rpp)
   H+ [periplasm] + L-tryptophan [periplasm] <-> H+ [cytosol] + L-tryptophan [cytosol]

1128. thiomethyl-sulphoxide-acetaminophen-glucuronide diffusion extracellular to periplasm (TSACMGLUCtex)
   thiomethyl-sulphoxide-acetaminophen-glucuronide [extracellular space] <-> thiomethyl-sulphoxide-acetaminophen-glucuronide [periplasm]

1129. Glucuronate transport in via proton symport thiomethyl-sulphoxide-acetaminophen-glucuronide, periplasmatic (TSACMGLUCt2pp)
   H+ [periplasm] + thiomethyl-sulphoxide-acetaminophen-glucuronide [periplasm] -> H+ [cytosol] + thiomethyl-sulphoxide-acetaminophen-glucuronide [cytosol]

1130. thiosulfate(2-) diffusion extracellular to periplasm (TSULtex)
   thiosulfate(2-) [extracellular space] <-> thiosulfate(2-) [periplasm]

1131. thiosulfate transport via ABC system, periplasmatic (TSULabcpp), EC 3.6.3.25
   ATP [cytosol] + H2O [cytosol] + thiosulfate(2-) [periplasm] -> ADP [cytosol] + H+ [cytosol] + phosphate [cytosol] + thiosulfate(2-) [cytosol]

1132. tetradecanoate (n-C14:0) diffusion extracellular to periplasm (TTDCAtex)
   tetradecanoate (n-C14:0) [extracellular space] <-> tetradecanoate (n-C14:0) [periplasm]

1133. Tetradecanoate transport via proton symport, periplasmatic (TTDCAt2pp)
   H+ [periplasm] + tetradecanoate (n-C14:0) [periplasm] -> H+ [cytosol] + tetradecanoate (n-C14:0) [cytosol]

1134. L-tyrosine diffusion extracellular to periplasm (TYR_Ltex)
   L-tyrosine [extracellular space] <-> L-tyrosine [periplasm]

1135. L-tyrosine reversible transport via proton symport, periplasmatic (TYRt2rpp)
   H+ [periplasm] + L-tyrosine [periplasm] <-> H+ [cytosol] + L-tyrosine [cytosol]

1136. uracil diffusion extracellular to periplasm (URAtex)
   uracil [extracellular space] <-> uracil [periplasm]

1137. uracil transport in via proton symport, periplasmatic (URAt2pp)
   H+ [periplasm] + uracil [periplasm] -> H+ [cytosol] + uracil [cytosol]

1138. Uridine diffusion extracellular to periplasm (URItex)
   Uridine [extracellular space] <-> Uridine [periplasm]

1139. Uridine Transport in via Proton Symport Reversible, periplasmatic (URIt2rpp)
   H+ [periplasm] + Uridine [periplasm] <-> H+ [cytosol] + Uridine [cytosol]

1140. Uridine Transport in via Sodium Symport, periplasmatic (URIt4pp)
   Sodium [periplasm] + Uridine [periplasm] -> Sodium [cytosol] + Uridine [cytosol]

1141. L-valine diffusion extracellular to periplasm (VAL_Ltex)
   L-valine [extracellular space] <-> L-valine [periplasm]

1142. L-valine transport via ABC system, periplasmatic (VALabcpp)
   ATP [cytosol] + H2O [cytosol] + L-valine [periplasm] -> ADP [cytosol] + H+ [cytosol] + phosphate [cytosol] + L-valine [cytosol]

1143. L-valine reversible transport via proton symport, periplasmatic (VALt2rpp)
   H+ [periplasm] + L-valine [periplasm] <-> H+ [cytosol] + L-valine [cytosol]

1144. Xanthine diffusion extracellular to periplasm (XANtex)
   Xanthine [extracellular space] <-> Xanthine [periplasm]

1145. xanthine transport in via proton symport, periplasmatic (XANt2pp)
   H+ [periplasm] + Xanthine [periplasm] -> H+ [cytosol] + Xanthine [cytosol]

1146. aldehydo-D-xylose diffusion extracellular to periplasm (XYL_Dtex)
   aldehydo-D-xylose [extracellular space] <-> aldehydo-D-xylose [periplasm]

1147. D-xylose transport via ABC system, periplasmatic (XYLabcpp)
   ATP [cytosol] + H2O [cytosol] + aldehydo-D-xylose [periplasm] -> ADP [cytosol] + H+ [cytosol] + phosphate [cytosol] + aldehydo-D-xylose [cytosol]

1148. D-Xylose Reversible Transport, periplasmatic (XYLtpp)
   aldehydo-D-xylose [periplasm] <-> aldehydo-D-xylose [cytosol]

1149. Zinc diffusion extracellular to periplasm (ZN2tex)
   Zinc [extracellular space] <-> Zinc [periplasm]

1150. zinc transport via ABC system, periplasmatic (ZNabcpp), EC 3.6.3.5
   ATP [cytosol] + H2O [cytosol] + Zinc [periplasm] -> ADP [cytosol] + H+ [cytosol] + phosphate [cytosol] + Zinc [cytosol]